Pentose and glucuronate interconversions in Zea mays
Subsystem of Evidenced-Zma-Model_SEED_model (cropsinsilico/tissue-specific-FBA-models), a genome-scale metabolic model of Zea mays. It holds 8 reactions and 36 genes.
The model file names no subsystems; reactions are grouped by the subsystem or pathway that their identifiers have in BiGG, VMH, KEGG or MetaCyc, so a group may be only a fragment of its pathway.

1. UTP:alpha-D-glucose-1-phosphate uridylyltransferase, EC 2.7.7.9
   Glucose-1-phosphate + UTP <=> UDP-glucose + PPi  (cytosol_0)
   Genes: GRMZM2G032003_T03.CDS or GRMZM2G098370_T02.CDS or GRMZM2G098370_T01.CDS or GRMZM2G032003_T05.CDS or GRMZM2G032003_T01.CDS or GRMZM2G098370_T03.CDS or GRMZM2G032003_T02.CDS or GRMZM2G032003_T04.CDS or GRMZM2G032003_T06.CDS

2. UDP-glucose NAD 6-oxidoreductase, EC 1.1.1.22
   UDP-glucose + H2O + 2 NAD <=> UDPglucuronate + 2 NADH + 3 H+  (cytosol_0)
   Genes: GRMZM2G328500_T03.CDS or GRMZM5G862540_T01.CDS or GRMZM5G862540_T02.CDS or GRMZM2G328500_T02.CDS or GRMZM2G328500_T01.CDS

3. UTP:1-phospho-alpha-D-glucuronate uridylyltransferase, EC 2.7.7.44
   UTP + 1-Phospho-alpha-D-glucuronate <=> UDPglucuronate + PPi  (cytosol_0)
   Genes: GRMZM2G116586_T01.CDS or GRMZM2G019986_T03.CDS or GRMZM2G155729_T03.CDS or GRMZM2G161493_T01.CDS or GRMZM2G044629_T03.CDS or GRMZM2G044629_T01.CDS or GRMZM2G155729_T01.CDS or GRMZM2G044629_T02.CDS or GRMZM2G019986_T04.CDS or GRMZM2G019986_T01.CDS or GRMZM2G161493_T02.CDS or GRMZM2G155729_T02.CDS or GRMZM2G116586_T02.CDS or GRMZM2G019986_T02.CDS

4. D-xylose aldose-ketose-isomerase, EC 5.3.1.5
   alpha-D-Xylose <=> D-Lyxulose  (cytosol_0)
   Genes: GRMZM2G005493_T01.CDS or GRMZM2G081682_T02.CDS or GRMZM2G081682_T01.CDS

5. ATP:D-xylulose 5-phosphotransferase, EC 2.7.1.17
   ATP + D-Lyxulose <=> ADP + D-Xylulose5-phosphate + H+  (cytosol_0)
   Genes: GRMZM2G166245_T02.CDS or GRMZM2G166245_T01.CDS or GRMZM2G141510_T01.CDS

6. D-xylose aldose-ketose-isomerase, EC 5.3.1.5
   beta-D-Xylose <=> D-Lyxulose  (cytosol_0)
   Genes: GRMZM2G005493_T01.CDS or GRMZM2G081682_T02.CDS or GRMZM2G081682_T01.CDS

7. ATP:D-glucuronate 1-phosphotransferase, EC 2.7.1.43
   ATP + beta-D-Glucuronic acid => ADP + 1-Phospho-alpha-D-glucuronate + H+  (cytosol_0)
   Genes: GRMZM2G033930_T02.CDS or GRMZM2G033930_T01.CDS

8. GALU, EC 2.7.7.9
   UTP + Glucose-1-phosphate <=> PPi + UDP-glucose  (nucleus_0)
   Genes: GRMZM2G032003_T03.CDS or GRMZM2G098370_T02.CDS or GRMZM2G098370_T01.CDS or GRMZM2G032003_T05.CDS or GRMZM2G032003_T01.CDS or GRMZM2G098370_T03.CDS or GRMZM2G032003_T02.CDS or GRMZM2G032003_T04.CDS or GRMZM2G032003_T06.CDS